Purine synthesis in Salmonella enterica subsp enterica serovar Enteritidis str CDC 2010K 1810
Subsystem of AGORA2 Salmonella enterica subsp enterica serovar Enteritidis str CDC 2010K 1810, a genome-scale metabolic model of Salmonella enterica subsp enterica serovar Enteritidis str CDC 2010K 1810, version 2.01. It holds 13 reactions and 12 genes.

1. adenylsuccinate lyase, EC 4.3.2.2
   N6-(1,2-Dicarboxyethyl)-AMP <=> AMP + Fumarate  (cytosol)
   Genes: SEEE1810_RS30325
   Rhea 16856; KEGG R01083; MetaNetX MNXR95493

2. adenylosuccinate lyase, EC 4.3.2.2
   (S)-2-[5-Amino-1-(5-phospho-D-ribosyl)imidazole-4-carboxamido]succinate <=> 5-Amino-1-(5-Phospho-D-ribosyl)imidazole-4-carboxamide + Fumarate  (cytosol)
   Genes: SEEE1810_RS30325
   MetaNetX MNXR95494

3. Phosphoribosylaminoimidazolecarboxamide Formyltransferase, EC 2.1.2.3
   10-Formyltetrahydrofolate + 5-Amino-1-(5-Phospho-D-ribosyl)imidazole-4-carboxamide <=> 5-Formamido-1-(5-phospho-D-ribosyl)imidazole-4-carboxamide + 5,6,7,8-Tetrahydrofolate  (cytosol)
   Genes: 882879.3.2123_12.peg
   Rhea 22195; KEGG R04560; MetaNetX MNXR95639

4. IMP Cyclohydrolase, EC 2.1.2.3, 3.5.4.10
   H2O + IMP <=> 5-Formamido-1-(5-phospho-D-ribosyl)imidazole-4-carboxamide  (cytosol)
   Genes: 882879.3.2123_12.peg
   Rhea 18448; KEGG R01127; MetaNetX MNXR100783

5. Glutamine Phosphoribosyldiphosphate Amidotransferase, EC 2.4.2.14
   L-glutamine + H2O + 5-Phospho-alpha-D-ribose 1-diphosphate => L-glutamate + Diphosphate + 5-Phospho-beta-D-ribosylamine  (cytosol)
   Genes: 882879.3.2321.peg
   Rhea 14908; KEGG R01072; MetaNetX MNXR100287

6. phosphoribosylglycinamide synthetase, EC 6.3.4.13
   ATP + Glycine + 5-Phospho-beta-D-ribosylamine => ADP + N1-(5-Phospho-D-ribosyl)glycinamide + H+ + phosphate  (cytosol)
   Genes: 882879.3.2124.peg
   MetaNetX MNXR69784

7. phosphoribosylglycinamide formyltransferase, irreversible, EC 2.1.2.2
   10-Formyltetrahydrofolate + N1-(5-Phospho-D-ribosyl)glycinamide => N2-Formyl-N1-(5-phospho-D-ribosyl)glycinamide + H+ + 5,6,7,8-Tetrahydrofolate  (cytosol)
   Genes: 882879.3.2175_3.peg or 882879.3.4431_4.peg
   MetaNetX MNXR2551

8. Phosphoribosylformylglycinamidine Synthase, EC 6.3.5.3
   ATP + N2-Formyl-N1-(5-phospho-D-ribosyl)glycinamide + L-glutamine + H2O => ADP + 2-(Formamido)-N1-(5-phospho-D-ribosyl)acetamidine + L-glutamate + H+ + phosphate  (cytosol)
   Genes: 882879.3.215_5_6.peg or 882879.3.215_5_6.peg
   MetaNetX MNXR103165

9. phosphoribosylaminoimidazole synthase, EC 6.3.3.1
   ATP + 2-(Formamido)-N1-(5-phospho-D-ribosyl)acetamidine => ADP + 5-amino-1-(5-phospho-D-ribosyl)imidazole + 2 H+ + phosphate  (cytosol)
   Genes: 882879.3.2176_8.peg
   MetaNetX MNXR103157

10. Phosphoribosylaminoimidazole carboxylase, EC 4.1.1.21
   5-amino-1-(5-phospho-D-ribosyl)imidazole + ATP + Bicarbonate => 5-amino-1-(5-phospho-D-ribosyl)imidazole-4-carboxylate + ADP + H+ + phosphate  (cytosol)
   Genes: 882879.3.1813_15.peg
   MetaNetX MNXR79878

11. phosphoribosylaminoimidazolesuccinocarboxamide synthase, EC 6.3.2.6
   5-amino-1-(5-phospho-D-ribosyl)imidazole-4-carboxylate + L-aspartate + ATP => (S)-2-[5-Amino-1-(5-phospho-D-ribosyl)imidazole-4-carboxamido]succinate + ADP + H+ + phosphate  (cytosol)
   Genes: 882879.3.2191_10.peg
   MetaNetX MNXR103158

12. GAR transformylase-T, EC 2.1.2.-
   ATP + Formate + N1-(5-Phospho-D-ribosyl)glycinamide => ADP + N2-Formyl-N1-(5-phospho-D-ribosyl)glycinamide + H+ + phosphate  (cytosol)
   Genes: SEEE1810_RS44850
   MetaNetX MNXR2552

13. Insosine Kinase, EC 2.7.1.73
   ATP + Inosine => ADP + H+ + IMP  (cytosol)
   Genes: SEEE1810_RS32540
   Rhea 21143; KEGG R01131; MetaNetX MNXR100845